861.4 (emmamglass/ProbioticsAndWomensHealth): Amino sugar and nucleotide sugar metabolism
Organism: Fusobacterium ulcerans
28 reactions and 35 genes.
The model file names no subsystems; reactions are grouped by the subsystem or pathway that their identifiers have in BiGG, VMH, KEGG or MetaCyc, so a group may be only a fragment of its pathway.
The model names genes by KEGG entries, such as ful:C4N20_06455. These are probably homologs, not this organism's own genes.

- UDP-MurNAc + NADP <=> UDP-N-acetylglucosamine enolpyruvate + NADPH + H+ in the cytosol. UDP-N-acetylmuramate:NADP+ oxidoreductase (EC 1.1.1.158, 1.3.1.98), encoded by ful:C4N20_06455.
- UDP-MurNAc + NAD <=> NADH + H+ + UDP-N-acetylglucosamine enolpyruvate in the cytosol. UDP-N-acetylmuramate:NADP+ oxidoreductase (EC 1.1.1.158, 1.3.1.98), encoded by ful:C4N20_06455.
- N-Acetylmuramate + Protein N-pros-phosphohistidine <=> 2-acetamido-3-O-[(1R)-1-carboxylatoethyl]-2-deoxy-6-O-phosphonato-beta-D-glucopyranose + Protein histidine in the cytosol. Protein-N(pai)-phosphohistidine:sugar N(pai)-phosphotransferase (EC 2.7.1.69), encoded by ful:C4N20_15545 or lsz:JCM16776_1699.
- N-Acetyl-beta-D-glucosamine + Protein N-pros-phosphohistidine <=> N-Acetyl-D-glucosamine 6-phosphate + Protein histidine in the cytosol. Protein-N(pai)-phosphohistidine:sugar N(pai)-phosphotransferase (EC 2.7.1.69), encoded by ful:C4N20_14580 or ful:C4N20_03760.
- N-Acetyl-D-glucosamine 6-phosphate + H2O <=> D-Glucosamine phosphate + Acetate in the cytosol. N-Acetyl-D-glucosamine-6-phosphate amidohydrolase (EC 3.5.1.25), encoded by ful:C4N20_01540 or pmuc:ING2E5A_1127 or cby:CLM_3198 or cth:Cthe_2190.
- H2O + D-Glucosamine phosphate <=> NH3 + 6-O-phosphonato-beta-D-fructofuranose in the cytosol. D-Glucosamine-6-Phosphate Aminohydrolase (Ketol Isomerizing) (EC 3.5.99.6), encoded by ful:C4N20_13905.
- GLUM + ATP <=> ADP + H+ + D-Glucosamine phosphate in the cytosol. Atp:D-Glucosamine 6-Phosphotransferase (EC 2.7.1.1, 2.7.1.8), encoded by aman:B6F84_12245.
- D-Glucosamine phosphate <=> D-Glucosamine1-phosphate in the cytosol. Phosphoglucosamine Mutase (EC 5.4.2.10), encoded by ful:C4N20_06995.
- D-Glucosamine1-phosphate + Acetyl-CoA => CoA + H+ + N-Acetyl-D-glucosamine1-phosphate in the cytosol. Glucosamine-1-Phosphate N-Acetyltransferase (EC 2.3.1.157), encoded by ful:C4N20_09040 or coz:A3Q34_10520.
- N-Acetyl-D-glucosamine1-phosphate + UTP <=> PPi + UDP-N-acetylglucosamine in the cytosol. Udp-N-Acetylglucosamine Diphosphorylase (EC 2.7.7.23), encoded by ful:C4N20_09040 or coz:A3Q34_10520.
- 2 NAD + UDP-N-acetylglucosamine + H2O <=> UDP-N-acetyl-D-glucosaminouronate + 2 NADH + 3 H+ in the cytosol. UDP-N-acetyl-D-glucosamine:NAD+ 6-oxidoreductase (EC 1.1.1.136), encoded by hsc:HVS_10085.
- UDP-N-acetylglucosamine => UDP-2-acetamido-2,6-dideoxy-beta-L-arabino-4-hexulose + H2O in the cytosol. Udp-N-Acetylglucosamine Hydro-Lyase (Inverting; Udp-2-Acetamido-2,6-Dideoxy-Beta-L-Arabino-Hexos-4-Ulose-Forming) (EC 4.2.1.115), encoded by bson:S101395_00295 or ful:C4N20_02510 or gah:GAH_01467.
- UDP-N-acetylglucosamine <=> UDP-N-acetyl-D-mannosamine in the cytosol. UDP-N-acetyl-D-glucosamine 2-epimerase (EC 5.1.3.14), encoded by ful:C4N20_10925 or gka:GK3126 or vpk:M636_20615.
- H2O + 2 NAD + UDP-N-acetyl-D-mannosamine <=> UDP-N-acetyl-D-mannosaminouronate + 2 NADH + 3 H+ in the cytosol. UDP-N-acetyl-D-mannosamine:NAD+ 1-oxidoreductase (EC 1.1.1.-, 1.1.1.336), encoded by ful:C4N20_10930.
- UDP-N-acetylglucosamine + Phosphoenolpyruvate => UDP-N-acetylglucosamine enolpyruvate + Phosphate in the cytosol. Phosphoenolpyruvate:Udp-N-Acetyl-D-Glucosamine 1-Carboxyvinyl-Transferase (EC 2.5.1.7), encoded by ful:C4N20_05380.
- N-Acetyl-D-glucosamine 6-phosphate <=> N-Acetylmannosamine 6-phosphate in the cytosol. N-Acetyl-D-glucosamine 6-phosphate 2-epimerase (EC 5.1.3.9), encoded by ful:C4N20_03370 or ful:C4N20_05220.
- H2O + Phosphoenolpyruvate + N-Acetylmannosamine 6-phosphate => N-Acetylneuraminate 9-phosphate + Phosphate in the cytosol. Phosphoenolpyruvate:N-Acetyl-D-Mannosamine-6-Phosphate C-(1-Carboxyvinyl)Transferase (Phosphate-Hydrolysing, 2-Carboxy-2-Oxoethyl-Forming) (EC 2.5.1.56, 2.5.1.57), encoded by fnt:HMPREF0405_00111.
- UDP-2,4-bis(acetamido)-2,4,6-trideoxy-beta-L-altropyranose + H2O <=> 2,4-Bis(acetamido)-2,4,6-trideoxy-beta-L-altropyranose + UDP in the cytosol. UDP-2,4-bis(acetamido)-2,4,6-trideoxy-beta-L-altropyranose hydrolase (EC 3.6.1.57), encoded by jeo:JMA_28180.
- Chitobiose + H2O <=> 2 N-Acetyl-beta-D-glucosamine in the cytosol. chitobiose N-acetylglucosaminohydrolase (EC 3.2.1.52), encoded by erm:EYR00_13265 or abra:BN85314460.
- CDP-4-dehydro-3,6-dideoxy-D-glucose + NADPH + H+ <=> CDPparatose + NADP in the cytosol. rxn02974 (EC 1.-.-.-, 1.1.1.342), encoded by dhd:Dhaf_4183.
- CDP-4-dehydro-3,6-dideoxy-D-glucose + H2O + NAD <=> CDP-4-dehydro-6-deoxy-D-glucose + NADH + H+ in the cytosol. CDP-4-dehydro-3,6-dideoxy-D-glucose:NAD+ 3-oxydoreductase (EC 1.17.1.1), encoded by ful:C4N20_11250.
- H2O + NADP + CDP-4-dehydro-3,6-dideoxy-D-glucose <=> NADPH + H+ + CDP-4-dehydro-6-deoxy-D-glucose in the cytosol. CDP-4-dehydro-3,6-dideoxy-D-glucose:NADP+ 3-oxydoreductase (EC 1.17.1.1), encoded by ful:C4N20_11250.
- NeuNGc + CTP => CMP-NeuNGc + PPi + H+ in the cytosol. Ctp:N-Glycoloylneuraminate Cytidylyltransferase (EC 2.7.7.43), encoded by rgn:RGna_11990.
- CDP-glucose => CDP-4-dehydro-6-deoxy-D-glucose + H2O in the cytosol. CDPglucose 4,6-hydro-lyase (EC 4.2.1.45), encoded by ful:C4N20_11260.
- UDP-L-Ara4O + L-Glutamate <=> UDP-L-Ara4N + 2-Oxoglutarate in the cytosol. rxn07474 (EC 2.6.1.87, 2.6.1.92), encoded by hpak:JT17_03390.
- N-Acetyl-D-mannosamine + H2O + Phosphoenolpyruvate => Phosphate + 5-acetamido-3,5-dideoxy-D-glycero-beta-D-galacto-non-2-ulopyranosonate in the cytosol. phosphoenolpyruvate:N-acetyl-D-mannosamine C-(1-carboxyvinyl)transferase (phosphate-hydrolysing, 2-carboxy-2-oxoethyl-forming) (EC 2.5.1.56), encoded by fnt:HMPREF0405_00111.
- 5-acetamido-3,5-dideoxy-D-glycero-beta-D-galacto-non-2-ulopyranosonate + CTP => CMP-N-acetylneuraminate + PPi + H+ in the cytosol. CTP:N-acetylneuraminate cytidylyltransferase (EC 2.7.7.43), encoded by rgn:RGna_11990.
- 5-acetamido-3,5-dideoxy-D-glycero-beta-D-galacto-non-2-ulopyranosonate <=> Pyruvate + N-Acetyl-D-mannosamine in the cytosol. N-Acetylneuraminate pyruvate-lyase (N-acetyl-D-mannosamine-forming) (EC 4.1.3.3), encoded by ful:C4N20_05225.

Genes: hsc:HVS_10085, bson:S101395_00295, ful:C4N20_02510, gah:GAH_01467, ful:C4N20_06455, ful:C4N20_10925, gka:GK3126, vpk:M636_20615, ful:C4N20_01540, pmuc:ING2E5A_1127, cby:CLM_3198, cth:Cthe_2190, ful:C4N20_15545, lsz:JCM16776_1699, ful:C4N20_14580, ful:C4N20_03760, jeo:JMA_28180, erm:EYR00_13265, abra:BN85314460, dhd:Dhaf_4183, ful:C4N20_13905, ful:C4N20_09040, coz:A3Q34_10520, ful:C4N20_03370, ful:C4N20_05220, fnt:HMPREF0405_00111, ful:C4N20_11250, rgn:RGna_11990, ful:C4N20_05225, ful:C4N20_05380, ful:C4N20_11260, aman:B6F84_12245, ful:C4N20_06995, hpak:JT17_03390, ful:C4N20_10930